Hyphomicrobium-nitrativorans (paromita98/RECONSTRUCTION-OF-GENOME-SCALE-METABOLIC-MODEL): 4-oxopentanoate degradation
Organism: Hyphomicrobium nitrativorans
29 reactions and 4 genes.

reaction | equation | compartment | EC | gene rule | PMID
rxn00598_c0: Succinyl-CoA:acetyl-CoA C-acyltransferase | CoA + 3-Oxoadipyl-CoA → Acetyl-CoA + Succinyl-CoA | cytosol | 2.3.1.9, 2.3.1.16 | NC_022997_1_2401796_2400543 | -
rxn00676_c0: acetyl-CoA:propanoyl-CoA 2-C-acetyltransferase | Acetyl-CoA + Propionyl-CoA ⇌ CoA + 2-Methylacetoacetyl-CoA | cytosol | 2.3.1.9, 2.3.1.16 | NC_022997_1_2401796_2400543 | -
rxn00874_c0: butanoyl-CoA:acetyl-CoA C-butanoyltransferase | Acetyl-CoA + Butyryl-CoA ⇌ CoA + 3-Oxohexanoyl-CoA | cytosol | 2.3.1.9, 2.3.1.16 | NC_022997_1_2401796_2400543 | -
rxn12770_c0: (3R)-3-Hydroxyacyl-CoA:NADP+ oxidoreductase | H+ + NADPH + 3-Oxohexanoyl-CoA ⇌ NADP + (R)-Hydroxyhexanoyl-CoA | cytosol | 1.1.1.36 | NC_022997_1_2403845_2401908 | -
rxn02680_c0: Octanoyl-CoA:acetyl-CoA C-acyltransferase | Acetyl-CoA + Octanoyl-CoA ⇌ CoA + 3-Oxodecanoyl-CoA | cytosol | 2.3.1.9, 2.3.1.16 | NC_022997_1_2401796_2400543 | -
rxn12767_c0: (3R)-3-Hydroxyacyl-CoA:NADP+ oxidoreductase | H+ + NADPH + 3-Oxodecanoyl-CoA ⇌ NADP + (R)-Hydroxydecanoyl-CoA | cytosol | 1.1.1.36 | NC_022997_1_2403845_2401908 | -
rxn02804_c0: myristoyl-CoA:acetylCoA C-myristoyltransferase | Acetyl-CoA + Myristoyl-CoA ⇌ CoA + 3-Oxopalmitoyl-CoA | cytosol | 2.3.1.9, 2.3.1.16 | NC_022997_1_2401796_2400543 | -
rxn03243_c0: Decanoyl-CoA:acetyl-CoA C-acyltransferase | Acetyl-CoA + Decanoyl-CoA ⇌ CoA + 3-Oxododecanoyl-CoA | cytosol | 2.3.1.9, 2.3.1.16 | NC_022997_1_2401796_2400543 | -
rxn12768_c0: (R)-Hydroxyacyl-CoA:NADP oxidoreductase | H+ + NADPH + 3-Oxododecanoyl-CoA ⇌ NADP + (R)-3-Hydroxydodecanoyl-CoA | cytosol | 1.1.1.36 | NC_022997_1_2403845_2401908 | -
rxn03248_c0: Hexanoyl-CoA:acetyl-CoA C-acyltransferase | Acetyl-CoA + Hexanoyl-CoA ⇌ CoA + 3-Oxooctanoyl-CoA | cytosol | 2.3.1.9, 2.3.1.16 | NC_022997_1_2401796_2400543 | -
rxn12771_c0: (3R)-3-Hydroxyacyl-CoA:NADP+ oxidoreductase | H+ + NADPH + 3-Oxooctanoyl-CoA ⇌ NADP + (R)-Hydroxyoctanoyl-CoA | cytosol | 1.1.1.36 | NC_022997_1_2403845_2401908 | -
rxn03796_c0: rxn03796 | CoA + Benzoyl acetyl-CoA ⇌ H+ + Acetyl-CoA + Benzoyl-CoA | cytosol | 2.3.1.9, 2.3.1.16 | NC_022997_1_2401796_2400543 | -
rxn05831_c0: Acyl-CoA:acetyl-CoA C-acyltransferase | Acetyl-CoA + Acyl-CoA ⇌ CoA + 3-Oxoacyl-CoA | cytosol | 2.3.1.9, 2.3.1.16 | NC_022997_1_2401796_2400543 | -
rxn06038_c0: (3R)-3-Hydroxyacyl-CoA:NADP+ oxidoreductase | NADP + (R)-3-Hydroxyacyl-CoA ⇌ H+ + NADPH + 3-Oxoacyl-CoA | cytosol | 1.1.1.36 | NC_022997_1_2403845_2401908 | -
rxn06510_c0: Lauroyl-CoA:acetyl-CoA C-acyltransferase | Acetyl-CoA + Lauroyl-CoA ⇌ CoA + 3-Oxotetradecanoyl-CoA | cytosol | 2.3.1.9, 2.3.1.16 | NC_022997_1_2401796_2400543 | -
rxn12769_c0: (3R)-3-Hydroxyacyl-CoA:NADP+ oxidoreductase | H+ + NADPH + 3-Oxotetradecanoyl-CoA ⇌ NADP + (R)-3-hydroxytetradecanoyl-coa | cytosol | 1.1.1.36 | NC_022997_1_2403845_2401908 | -
rxn07681_c0: rxn07681 | Acetyl-CoA + OPC6-CoA ⇌ CoA + 3-Oxo-OPC8-CoA | cytosol | 2.3.1.9, 2.3.1.16 | NC_022997_1_2401796_2400543 | -
rxn07685_c0: rxn07685 | Acetyl-CoA + OPC4-CoA ⇌ CoA + 3-Oxo-OPC6-CoA | cytosol | 2.3.1.9, 2.3.1.16 | NC_022997_1_2401796_2400543 | -
rxn07689_c0: rxn07689 | Acetyl-CoA + (+)-7-Isojasmonic acid CoA ⇌ CoA + 3-Oxo-OPC4-CoA | cytosol | 2.3.1.9, 2.3.1.16 | NC_022997_1_2401796_2400543 | -
rxn07727_c0: rxn07727 | Acetyl-CoA + (4Z,7Z,10Z,13Z,16Z,19Z)-Docosahexaenoyl-CoA ⇌ CoA + (6Z,9Z,12Z,15Z,18Z,21Z)-3-Oxotetracosahexa-6,9,12,15,18,21-enoyl-CoA | cytosol | 2.3.1.9, 2.3.1.16 | NC_022997_1_2401796_2400543 | -
rxn07743_c0: rxn07743 | Acetyl-CoA + (4Z,7Z,10Z,13Z,16Z)-Docosapentaenoyl-CoA ⇌ CoA + (6Z,9Z,12Z,15Z,18Z)-3-Oxotetracosapenta-6,9,12,15,18-enoyl-CoA | cytosol | 2.3.1.9, 2.3.1.16 | NC_022997_1_2401796_2400543 | -
rxn07880_c0: 7-methyl-3-oxo-6-octenoyl-CoA:acetyl-CoA C-acyltransferase | CoA + 7-Methyl-3-oxo-6-octenoyl-CoA ⇌ Acetyl-CoA + 5-Methylhex-4-enoyl-CoA | cytosol | 2.3.1.9, 2.3.1.16 | NC_022997_1_2401796_2400543 | -
rxn07884_c0: 3-methylcrotonyl-CoA:acetyl-CoA C-acyltransferase | CoA + 5-Methyl-3-oxo-4-hexenoyl-CoA ⇌ H+ + Acetyl-CoA + Dimethylacryloyl-CoA | cytosol | 2.3.1.9, 2.3.1.16 | NC_022997_1_2401796_2400543 | -
rxn00873_c0: Butanoate:CoA ligase (AMP-forming) | ATP + CoA + Butyrate → H+ + AMP + PPi + Butyryl-CoA | cytosol | 6.2.1.3 | NC_022997_1_2398659_2400329 | -
rxn03288_c0: acetyl-CoA C-acyltransferase, putative / 3-ketoacyl-CoA thiolase, putative | CoA + 3alpha,7alpha-Dihydroxy-5beta-24-oxocholestanoyl-CoA → Propionyl-CoA + Chenodeoxyglycocholoyl-CoA | cytosol | 2.3.1.9, 2.3.1.16 | NC_022997_1_2401796_2400543 | -
rxn08767_c0: 3-ketoacyl-CoA thiolase | CoA + 3-Oxostearoyl-CoA → H+ + Acetyl-CoA + Palmitoyl-CoA | cytosol | 2.3.1.9, 2.3.1.16 | NC_022997_1_2401796_2400543 | -
rxn11381_c0: 3_Hydroxybutyryl_CoA_reductase | NAD + M_3_Hydroxybutyryl_CoA ⇌ 2 H+ + NADH + Acetoacetyl-CoA | cytosol | 1.1.1.36 | NC_022997_1_2403845_2401908 | -
rxn01453_c0: (R)-3-Hydroxybutanoyl-CoA:NADP+ oxidoreductase | H+ + NADPH + Acetoacetyl-CoA → NADP + (R)-3-Hydroxybutanoyl-CoA | cytosol | 1.1.1.36 | NC_022997_1_2403845_2401908 | -
rxn03861_c0: (S)-3-Hydroxybutanoyl-CoA:NADP+ oxidoreductase | 2 H+ + NADPH + Acetoacetyl-CoA → NADP + 3-Hydroxybutanoyl-CoA | cytosol | 1.1.1.36 | NC_022997_1_2403845_2401908 or NC_022997_1_533912_534751 | -

Genes: NC_022997_1_2401796_2400543, NC_022997_1_2398659_2400329, NC_022997_1_2403845_2401908, NC_022997_1_533912_534751